One subsystem of EMBL GEMs Methylobacterium populi BJ001, a genome-scale metabolic model of Methylobacterium populi BJ001: 86 reactions and 5 genes.
The model file names no subsystems; reactions are grouped by the subsystem or pathway that their identifiers have in BiGG, VMH, KEGG or MetaCyc, so a group may be only a fragment of its pathway.

1. D Glycerate 2 phosphate transport via diffusion extracellular to periplasm
   D-Glycerate 2-phosphate [extracellular space] ⇌ D-Glycerate 2-phosphate [periplasm]
   Genes: MPOP_RS11375

2. 3 hydroxyphenylacetic acid transport via diffusion extracellular to periplasm
   3 Hydroxyphenylacetic acid [extracellular space] ⇌ 3 Hydroxyphenylacetic acid [periplasm]
   Genes: MPOP_RS11375

3. 3 Phospho D glycerate transport via diffusion extracellular to periplasm
   3-Phospho-D-glycerate [extracellular space] ⇌ 3-Phospho-D-glycerate [periplasm]
   Genes: MPOP_RS11375

4. Cisaconitat transport via diffusion extracellular to periplasm
   Cis-Aconitate [extracellular space] ⇌ Cis-Aconitate [periplasm]
   Genes: MPOP_RS11375

5. Acetate transport via diffusion (extracellular to periplasm)
   Acetate [extracellular space] ⇌ Acetate [periplasm]
   Genes: MPOP_RS11560 or MPOP_RS26150

6. Adenine transport via diffusion (extracellular to periplasm)
   Adenine [extracellular space] ⇌ Adenine [periplasm]

7. Alpha-ketoglutarate transport via diffusion (extracellular to periplasm)
   2-Oxoglutarate [extracellular space] ⇌ 2-Oxoglutarate [periplasm]

8. L-arabinose transport via diffusion (extracellular to periplasm)
   L-Arabinose [extracellular space] ⇌ L-Arabinose [periplasm]

9. L-asparagine transport via diffusion (extracellular to periplasm)
   L-Asparagine [extracellular space] ⇌ L-Asparagine [periplasm]

10. Arsenite transport via diffusion (extracellular to periplasm)
   Arsenite [extracellular space] ⇌ Arsenite [periplasm]

11. L-aspartate transport via diffusion (extracellular to periplasm)
   L-Aspartate [extracellular space] ⇌ L-Aspartate [periplasm]

12. Butanesulfonate transport via diffusion (extracellular to periplasm)
   Butanesulfonate [extracellular space] ⇌ Butanesulfonate [periplasm]
   Genes: MPOP_RS11560 or MPOP_RS26150

13. Butyrate transport via diffusion (extracellular to periplasm)
   Butyrate (n-C4:0) [extracellular space] ⇌ Butyrate (n-C4:0) [periplasm]
   Genes: MPOP_RS11560 or MPOP_RS26150

14. Calcium (Ca+2) transport via diffusion (extracellular to periplasm), EC 3.6.3.8
   Calcium [extracellular space] ⇌ Calcium [periplasm]
   Genes: MPOP_RS11560 or MPOP_RS26150

15. Cadmium (Cd+2) transport via diffusion (extracellular to periplasm)
   Cadmium [extracellular space] ⇌ Cadmium [periplasm]
   Genes: MPOP_RS11560 or MPOP_RS26150

16. Citrate transport via diffusion (extracellular to periplasm)
   Citrate [extracellular space] ⇌ Citrate [periplasm]

17. Cellobiose transport transport via diffusion extracellular to periplasm
   Cellobiose [extracellular space] ⇌ Cellobiose [periplasm]
   Genes: MPOP_RS11375

18. Cellobiose transport via permease
   Cellobiose [periplasm] → Cellobiose [cytosol]

19. Chloride (Cl-1) transport via diffusion (extracellular to periplasm)
   Chloride [extracellular space] ⇌ Chloride [periplasm]
   Genes: MPOP_RS11560 or MPOP_RS26150

20. CO2 transport via diffusion (extracellular to periplasm)
   CO2 [extracellular space] ⇌ CO2 [periplasm]
   Genes: MPOP_RS11560 or MPOP_RS26150

21. Cobalt (Co+2) transport via diffusion (extracellular to periplasm)
   Co2+ [extracellular space] ⇌ Co2+ [periplasm]
   Genes: MPOP_RS11560 or MPOP_RS26150

22. Copper (Cu+2) transport via diffusion (extracellular to periplasm)
   Cu2+ [extracellular space] ⇌ Cu2+ [periplasm]
   Genes: MPOP_RS11560 or MPOP_RS26150

23. Copper (Cu+1) transport via diffusion (extracellular to periplasm)
   Cu+ [extracellular space] ⇌ Cu+ [periplasm]
   Genes: MPOP_RS11560 or MPOP_RS26150

24. D-arabinose transport via diffusion (extracellular to periplasm)
   D Arabinose [extracellular space] ⇌ D Arabinose [periplasm]
   Genes: MPOP_RS11375

25. Decanoate transport via diffusion (extracellular to periplasm)
   Decanoate (n-C10:0) [extracellular space] ⇌ Decanoate (n-C10:0) [periplasm]

26. D-lactate transport via diffusion (extracellular to periplasm)
   D-Lactate [extracellular space] ⇌ D-Lactate [periplasm]

27. Deoxyribose transport via diffusion extracellular to periplasm
   Deoxyribose [extracellular space] ⇌ Deoxyribose [periplasm]
   Genes: MPOP_RS11375

28. Ethanesulfonate transport via diffusion (extracellular to periplasm)
   Ethanesulfonate [extracellular space] ⇌ Ethanesulfonate [periplasm]
   Genes: MPOP_RS11560 or MPOP_RS26150

29. Ethanol transport via diffusion (extracellular to periplasm)
   Ethanol [extracellular space] ⇌ Ethanol [periplasm]
   Genes: MPOP_RS11560 or MPOP_RS26150

30. Iron (II) transport via diffusion (extracellular to periplasm)
   Fe2+ [extracellular space] ⇌ Fe2+ [periplasm]
   Genes: MPOP_RS11560 or MPOP_RS26150

31. Iron (III) transport via diffusion (extracellular to periplasm)
   Fe3+ [extracellular space] ⇌ Fe3+ [periplasm]
   Genes: MPOP_RS11560 or MPOP_RS26150

32. Formamide transport via diffusion extracellular to periplasm
   Formamide [extracellular space] ⇌ Formamide [periplasm]
   Genes: MPOP_RS11375

33. Fumarate transport via diffusion (extracellular to periplasm)
   Fumarate [extracellular space] ⇌ Fumarate [periplasm]

34. D-galactose transport via diffusion (extracellular to periplasm)
   D-Galactose [extracellular space] ⇌ D-Galactose [periplasm]

35. D-galacturonate transport via diffusion (extracellular to periplasm)
   D-Galacturonate [extracellular space] ⇌ D-Galacturonate [periplasm]
   Genes: MPOP_RS11560 or MPOP_RS26150

36. Glucose transport via diffusion (extracellular to periplasm)
   D-Glucose [extracellular space] ⇌ D-Glucose [periplasm]
   Genes: WP_081435421.1

37. D-glucuronat transport via diffusion (extracellular to periplasm)
   D-Glucuronate [extracellular space] ⇌ D-Glucuronate [periplasm]
   Genes: MPOP_RS11560 or MPOP_RS26150

38. Glycerol-3-phosphate transport via diffusion (extracellular to periplasm)
   Glycerol 3-phosphate [extracellular space] ⇌ Glycerol 3-phosphate [periplasm]

39. Glycerol transport via diffusion (extracellular to periplasm)
   Glycerol [extracellular space] ⇌ Glycerol [periplasm]
   Genes: MPOP_RS11560 or MPOP_RS26150 or WP_081435421.1

40. H2O transport via diffusion (extracellular to periplasm)
   H2O [extracellular space] ⇌ H2O [periplasm]
   Genes: MPOP_RS11560 or MPOP_RS26150 (can also be spontaneous)

41. Hydrogen transport via diffusion (extracellular to periplasm)
   H2 [extracellular space] ⇌ H2 [periplasm]
   Genes: MPOP_RS11560 or MPOP_RS26150

42. Mercury (Hg+2) transport via diffusion (extracellular to periplasm)
   Hg2+ [extracellular space] ⇌ Hg2+ [periplasm]

43. L-homoserine transport via diffusion (extracellular to periplasm)
   L-Homoserine [extracellular space] ⇌ L-Homoserine [periplasm]

44. Proton transport via diffusion (extracellular to periplasm)
   H+ [extracellular space] ⇌ H+ [periplasm]
   Genes: MPOP_RS11560 or MPOP_RS26150

45. Hypoxanthine transport via diffusion (extracellular to periplasm)
   Hypoxanthine [extracellular space] ⇌ Hypoxanthine [periplasm]
   Genes: MPOP_RS11560 or MPOP_RS26150

46. Citrate transport via diffusion extracellular to periplasm
   Isocitrate [extracellular space] ⇌ Isocitrate [periplasm]
   Genes: MPOP_RS11375

47. L-isoleucine transport via diffusion (extracellular to periplasm)
   L-Isoleucine [extracellular space] ⇌ L-Isoleucine [periplasm]
   Genes: MPOP_RS11560 or MPOP_RS26150

48. Isethionate transport via diffusion (extracellular to periplasm)
   Isethionic acid [extracellular space] ⇌ Isethionic acid [periplasm]
   Genes: MPOP_RS11560 or MPOP_RS26150

49. Potassium transport via diffusion (extracellular to periplasm)
   Potassium [extracellular space] ⇌ Potassium [periplasm]
   Genes: MPOP_RS11560 or MPOP_RS26150

50. L-leucine transport via diffusion (extracellular to periplasm)
   L-Leucine [extracellular space] ⇌ L-Leucine [periplasm]
   Genes: MPOP_RS11560 or MPOP_RS26150

51. L-lactate transport via diffusion (extracellular to periplasm)
   L-Lactate [extracellular space] ⇌ L-Lactate [periplasm]

52. L-lysine transport via diffusion (extracellular to periplasm)
   L-Lysine [extracellular space] ⇌ L-Lysine [periplasm]
   Genes: MPOP_RS11560 or MPOP_RS26150

53. D-Malate transport via diffusion (extracellular to periplasm)
   D-Malate [extracellular space] ⇌ D-Malate [periplasm]

54. Melibiose transport via diffusion (extracellular to periplasm)
   Melibiose [extracellular space] ⇌ Melibiose [periplasm]

55. Methanol transport via diffusion (extracellular to periplasm)
   Methanol [extracellular space] ⇌ Methanol [periplasm]
   Genes: MPOP_RS11560 or MPOP_RS26150

56. Magnesium (Mg+2) transport via diffusion (extracellular to periplasm)
   Magnesium [extracellular space] ⇌ Magnesium [periplasm]
   Genes: MPOP_RS11560 or MPOP_RS26150

57. Manganese (Mn+2) transport via diffusion (extracellular to periplasm)
   Mn2+ [extracellular space] ⇌ Mn2+ [periplasm]
   Genes: MPOP_RS11560 or MPOP_RS26150

58. Molybdate transport via diffusion (extracellular to periplasm)
   Molybdate [extracellular space] ⇌ Molybdate [periplasm]
   Genes: MPOP_RS11560 or MPOP_RS26150

59. Methanesulfonate transport via diffusion (extracellular to periplasm)
   Methanesulfonate [extracellular space] ⇌ Methanesulfonate [periplasm]
   Genes: MPOP_RS11560 or MPOP_RS26150

60. Sodium transport via diffusion (extracellular to periplasm)
   Sodium [extracellular space] ⇌ Sodium [periplasm]
   Genes: MPOP_RS11560 or MPOP_RS26150

61. Ammonia transport via diffusion (extracellular to periplasm)
   Ammonium [extracellular space] ⇌ Ammonium [periplasm]
   Genes: MPOP_RS11560 or MPOP_RS26150 (can also be spontaneous)

62. Nickel transport via diffusion (extracellular to periplasm)
   Nickel [extracellular space] ⇌ Nickel [periplasm]
   Genes: MPOP_RS11560 or MPOP_RS26150

63. Nitrite transport via diffusion (extracellular to periplasm)
   Nitrite [extracellular space] ⇌ Nitrite [periplasm]
   Genes: MPOP_RS11560 or MPOP_RS26150

64. Nitrate transport via diffusion (extracellular to periplasm)
   Nitrate [extracellular space] ⇌ Nitrate [periplasm]
   Genes: MPOP_RS11560 or MPOP_RS26150

65. Oxaloacetate transport via diffusion extracellular to periplasm, EC 5.3.2.2
   Oxaloacetate [extracellular space] ⇌ Oxaloacetate [periplasm]
   Genes: MPOP_RS11375

66. Octanoate transport via diffusion (extracellular to periplasm)
   Octanoate (n-C8:0) [extracellular space] ⇌ Octanoate (n-C8:0) [periplasm]

67. Orotate transport via diffusion (extracellular to periplasm)
   Orotate [extracellular space] ⇌ Orotate [periplasm]

68. Phosphate transport via diffusion (extracellular to periplasm)
   Phosphate [extracellular space] ⇌ Phosphate [periplasm]
   Genes: MPOP_RS11560 or MPOP_RS26150

69. Propionate transport via diffusion
   Propionate (n-C3:0) [extracellular space] ⇌ Propionate (n-C3:0) [periplasm]
   Genes: MPOP_RS11560 or MPOP_RS26150

70. 3-phenylpropionate transport via diffusion (extracellular to periplasm)
   Phenylpropanoate [extracellular space] ⇌ Phenylpropanoate [periplasm]

71. L-Prolinylglycine transport via diffusion (extracellular to periplasm)
   L-Prolinylglycine [extracellular space] ⇌ L-Prolinylglycine [periplasm]

72. Putrescine transport via diffusion (extracellular to periplasm)
   Putrescine [extracellular space] ⇌ Putrescine [periplasm]

73. Pyridoxamine transport via diffusion (extracellular)
   Pyridoxamine [extracellular space] ⇌ Pyridoxamine [periplasm]

74. Pyruvate transport via diffusion (extracellular to periplasm)
   Pyruvate [extracellular space] ⇌ Pyruvate [periplasm]
   Genes: MPOP_RS11560 or MPOP_RS26150

75. Raffinose transport transport via diffusion extracellular to periplasm
   Raffinose [extracellular space] ⇌ Raffinose [periplasm]
   Genes: MPOP_RS11375

76. Shikimate transport via diffusion (extracellular to periplasm)
   Shikimate [extracellular space] ⇌ Shikimate [periplasm]

77. Sulfite transport via diffusion (extracellular to periplasm)
   Sulfite [extracellular space] ⇌ Sulfite [periplasm]
   Genes: MPOP_RS11560 or MPOP_RS26150

78. Sulfate transport via diffusion (extracellular to periplasm)
   Sulfate [extracellular space] ⇌ Sulfate [periplasm]
   Genes: MPOP_RS11560 or MPOP_RS26150

79. Sulfoaceate transport via diffusion (extracellular to periplasm)
   Sulfoacetate [extracellular space] ⇌ Sulfoacetate [periplasm]
   Genes: MPOP_RS11560 or MPOP_RS26150

80. D-tartrate transport via diffusion (extracellular to periplasm)
   D-tartrate [extracellular space] ⇌ D-tartrate [periplasm]

81. Taurine transport via diffusion (extracellular to periplasm)
   Taurine [extracellular space] ⇌ Taurine [periplasm]
   Genes: MPOP_RS11560 or MPOP_RS26150

82. Tetrathionate transport via diffusion extracellular to periplasm
   Tetrathionate [extracellular space] ⇌ Tetrathionate [periplasm]
   Genes: MPOP_RS11375

83. Thiosulfate transport via diffusion (extracellular to periplasm)
   Thiosulfate [extracellular space] ⇌ Thiosulfate [periplasm]
   Genes: MPOP_RS11560 or MPOP_RS26150

84. Urea transport via diffusion (extracellular to periplasm)
   Urea [extracellular space] ⇌ Urea [periplasm]
   Genes: yut

85. L-valine transport via diffusion (extracellular to periplasm)
   L-Valine [extracellular space] ⇌ L-Valine [periplasm]
   Genes: MPOP_RS11560 or MPOP_RS26150

86. Zinc (Zn+2) transport via diffusion (extracellular to periplasm)
   Zinc [extracellular space] ⇌ Zinc [periplasm]
   Genes: MPOP_RS11560 or MPOP_RS26150

Genes: MPOP_RS11375, MPOP_RS11560, MPOP_RS26150, WP_081435421.1, yut

Subsystem: Transport, Outer Membrane Porin